A KEGG organism pathway
Organism: Stigmatella aurantiaca (Prokaryotes > Bacteria > Myxococcota > Stigmatella)
Genes are placed on KEGG's reference pathway by orthology. The organism may not use every step.

Reaction sequence 1:
Step 1: Pyruvate => (S)-2-Acetolactate. (S)-2-Acetolactate + CO2 <=> 2 Pyruvate (R00226, EC 2.2.1.6). Catalysed by acetolactate synthase I/II/III large subunit: alsS (STAUR_5347), ilvB (STAUR_6803); acetolactate synthase I/III small subunit: ilvN (STAUR_6804).
Step 2: (S)-2-Acetolactate <=> 3-Hydroxy-3-methyl-2-oxobutanoic acid (R05071, EC 1.1.1.86). Catalysed by ketol-acid reductoisomerase: ilvC (STAUR_6806).
Step 3: 3-Hydroxy-3-methyl-2-oxobutanoic acid => (R)-2,3-Dihydroxy-3-methylbutanoate. (R)-2,3-Dihydroxy-3-methylbutanoate + NADP+ <=> 3-Hydroxy-3-methyl-2-oxobutanoic acid + NADPH + H+ (R04440, EC 1.1.1.86). Catalysed by ketol-acid reductoisomerase: ilvC.
- Alternative to steps 2-3: (S)-2-Acetolactate => (R)-2,3-Dihydroxy-3-methylbutanoate. (R)-2,3-Dihydroxy-3-methylbutanoate + NADP+ <=> (S)-2-Acetolactate + NADPH + H+ (R04439, EC 1.1.1.86). Catalysed by ketol-acid reductoisomerase: ilvC.
Step 4: (R)-2,3-Dihydroxy-3-methylbutanoate => 3-Methyl-2-oxobutanoic acid. (R)-2,3-Dihydroxy-3-methylbutanoate <=> 3-Methyl-2-oxobutanoic acid + H2O (R04441, EC 4.2.1.9). Catalysed by dihydroxy-acid dehydratase: ilvD (STAUR_2011).
Step 5: 3-Methyl-2-oxobutanoic acid <=> L-Valine. L-Valine + 2-Oxoglutarate <=> 3-Methyl-2-oxobutanoic acid + L-Glutamate (R01214, EC 2.6.1.42). Catalysed by branched-chain amino acid aminotransferase: STAUR_0785, ilvE (STAUR_5122), STAUR_6805.
Step 6: New starting compound: 2-Oxobutanoate => (S)-2-Aceto-2-hydroxybutanoate. Pyruvate + 2-Oxobutanoate <=> (S)-2-Aceto-2-hydroxybutanoate + CO2 (R08648, EC 2.2.1.6). Catalysed by acetolactate synthase I/II/III large subunit: alsS, ilvB; acetolactate synthase I/III small subunit: ilvN.
Step 7: (S)-2-Aceto-2-hydroxybutanoate <=> (R)-3-Hydroxy-3-methyl-2-oxopentanoate (R05069, EC 1.1.1.86). Catalysed by ketol-acid reductoisomerase: ilvC.
Step 8: (R)-3-Hydroxy-3-methyl-2-oxopentanoate => (R)-2,3-Dihydroxy-3-methylpentanoate. (R)-2,3-Dihydroxy-3-methylpentanoate + NADP+ <=> (R)-3-Hydroxy-3-methyl-2-oxopentanoate + NADPH + H+ (R05068, EC 1.1.1.86). Catalysed by ketol-acid reductoisomerase: ilvC.
Step 9: (R)-2,3-Dihydroxy-3-methylpentanoate => (S)-3-Methyl-2-oxopentanoic acid. (R)-2,3-Dihydroxy-3-methylpentanoate <=> (S)-3-Methyl-2-oxopentanoic acid + H2O (R05070, EC 4.2.1.9). Catalysed by dihydroxy-acid dehydratase: ilvD.
Step 10: (S)-3-Methyl-2-oxopentanoic acid <=> L-Isoleucine. L-Isoleucine + 2-Oxoglutarate <=> (S)-3-Methyl-2-oxopentanoic acid + L-Glutamate (R02199, EC 2.6.1.42). Catalysed by branched-chain amino acid aminotransferase: STAUR_0785, ilvE, STAUR_6805.

Reaction sequence 2:
Step 1: Oxaloacetate + Acetyl-CoA => Citrate. Citrate + CoA <=> Acetyl-CoA + H2O + Oxaloacetate (R00351, EC 2.3.3.1). Catalysed by citrate synthase: gltA (STAUR_4039), STAUR_6701.
Step 2: Citrate => Isocitrate. Citrate <=> cis-Aconitate + H2O (R01325, EC 4.2.1.3). Catalysed by aconitate hydratase A / 2-methylisocitrate dehydratase: acnA (STAUR_2118). Then: Isocitrate <=> cis-Aconitate + H2O (R01900, EC 4.2.1.3). Catalysed by aconitate hydratase A / 2-methylisocitrate dehydratase: acnA. Alternatively: Citrate <=> Isocitrate (R01324, EC 4.2.1.3). Catalysed by aconitate hydratase A / 2-methylisocitrate dehydratase: acnA.
Step 3: Isocitrate => 2-Oxoglutarate. Isocitrate + NADP+ <=> Oxalosuccinate + NADPH + H+ (R01899, EC 1.1.1.42). Catalysed by isocitrate dehydrogenase: icd (STAUR_4050). Then: Oxalosuccinate <=> 2-Oxoglutarate + CO2 (R00268, EC 1.1.1.42). Catalysed by isocitrate dehydrogenase: icd. Alternatively: Isocitrate + NADP+ <=> 2-Oxoglutarate + CO2 + NADPH + H+ (R00267, EC 1.1.1.42). Catalysed by isocitrate dehydrogenase: icd. Alternatively: Isocitrate + NAD+ <=> 2-Oxoglutarate + CO2 + NADH + H+ (R00709, EC 1.1.1.41). Catalysed by isocitrate dehydrogenase (NAD+): STAUR_6918.

Reaction sequence 3:
Step 1: 3-Methyl-2-oxobutanoic acid + Acetyl-CoA => alpha-Isopropylmalate. alpha-Isopropylmalate + CoA <=> Acetyl-CoA + 3-Methyl-2-oxobutanoic acid + H2O (R01213, EC 2.3.3.13). Catalysed by 2-isopropylmalate synthase: leuA (STAUR_3608).
Step 2: alpha-Isopropylmalate => (2R,3S)-3-Isopropylmalate. alpha-Isopropylmalate <=> 2-Isopropylmaleate + H2O (R03968, EC 4.2.1.33). Catalysed by 3-isopropylmalate/(R)-2-methylmalate dehydratase large subunit: leuC (STAUR_3607); 3-isopropylmalate/(R)-2-methylmalate dehydratase small subunit: STAUR_3606. Then: (2R,3S)-3-Isopropylmalate <=> 2-Isopropylmaleate + H2O (R04001, EC 4.2.1.33). Catalysed by 3-isopropylmalate/(R)-2-methylmalate dehydratase large subunit: leuC; 3-isopropylmalate/(R)-2-methylmalate dehydratase small subunit: STAUR_3606.
Step 3: (2R,3S)-3-Isopropylmalate => 4-Methyl-2-oxopentanoate. (2R,3S)-3-Isopropylmalate + NAD+ <=> (2S)-2-Isopropyl-3-oxosuccinate + NADH + H+ (R04426, EC 1.1.1.85). Catalysed by 3-isopropylmalate dehydrogenase: leuB (STAUR_3605), STAUR_4874. Then: 4-Methyl-2-oxopentanoate + CO2 <=> (2S)-2-Isopropyl-3-oxosuccinate (R01652). Non-enzymatic.

Reaction sequence 4 (genes listed for only part of it):
Step 1: L-Glutamate => N-Acetyl-L-glutamate. Reaction R00259. No gene is listed for this step.
Step 2: N-Acetyl-L-glutamate => N-Acetyl-L-glutamate 5-phosphate. ATP + N-Acetyl-L-glutamate <=> ADP + N-Acetyl-L-glutamate 5-phosphate (R02649, EC 2.7.2.8). Catalysed by acetylglutamate kinase: argB (STAUR_5870), STAUR_7164.
Step 3: N-Acetyl-L-glutamate 5-phosphate => N-Acetyl-L-glutamate 5-semialdehyde. Reaction R03443. No gene is listed for this step.
Step 4: N-Acetyl-L-glutamate 5-semialdehyde => N-Acetylornithine. N-Acetylornithine + 2-Oxoglutarate <=> N-Acetyl-L-glutamate 5-semialdehyde + L-Glutamate (R02283, EC 2.6.1.11). Catalysed by acetylornithine/N-succinyldiaminopimelate aminotransferase: STAUR_2762, argD (STAUR_5078).
Step 5: N-Acetylornithine => L-Ornithine. N-Acetylornithine + H2O <=> Acetate + L-Ornithine (R00669, EC 3.5.1.16). Catalysed by acetylornithine deacetylase: STAUR_5871, argE (STAUR_6993).

Reaction sequence 5 (genes listed for only part of it):
Step 1: Pyruvate => (R)-2-Methylmalate. Reaction R07399. No gene is listed for this step.
Step 2: (R)-2-Methylmalate => 2-Methylmaleate. (R)-2-Methylmalate <=> 2-Methylmaleate + H2O (R03896, EC 4.2.1.35). Catalysed by 3-isopropylmalate/(R)-2-methylmalate dehydratase large subunit: leuC; 3-isopropylmalate/(R)-2-methylmalate dehydratase small subunit: STAUR_3606.
Step 3: 2-Methylmaleate => D-erythro-3-Methylmalate. 2-Methylmaleate + H2O <=> D-erythro-3-Methylmalate (R03898, EC 4.2.1.35). Catalysed by 3-isopropylmalate/(R)-2-methylmalate dehydratase large subunit: leuC; 3-isopropylmalate/(R)-2-methylmalate dehydratase small subunit: STAUR_3606.
Step 4: D-erythro-3-Methylmalate => 2-Oxobutanoate. 2-Oxobutanoate + CO2 + NADH + H+ <=> D-erythro-3-Methylmalate + NAD+ (R00994, EC 1.1.1.85). Catalysed by 3-isopropylmalate dehydrogenase: leuB, STAUR_4874.

Further reactions:
- LysW-gamma-L-alpha-aminoadipyl 6-phosphate => LysW-gamma-L-alpha-aminoadipate 6-semialdehyde. LysW-gamma-L-alpha-aminoadipyl 6-phosphate + NADPH + H+ <=> LysW-gamma-L-alpha-aminoadipate 6-semialdehyde + NADP+ + Orthophosphate (R09777, EC 1.2.1.103). Catalysed by [amino group carrier protein]-6-phospho-L-2-aminoadipate/5-phospho-L-glutamate reductase: argC (STAUR_5875), STAUR_7165.
- LysW-L-glutamyl 5-phosphate => LysW-L-glutamate 5-semialdehyde. LysW-L-glutamyl 5-phosphate + NADPH + H+ <=> LysW-L-glutamate 5-semialdehyde + NADP+ + Orthophosphate (R10931, EC 1.2.1.106). Catalysed by [amino group carrier protein]-6-phospho-L-2-aminoadipate/5-phospho-L-glutamate reductase: argC, STAUR_7165.
- L-Aspartate => 4-Phospho-L-aspartate. ATP + L-Aspartate <=> ADP + 4-Phospho-L-aspartate (R00480, EC 2.7.2.4). Catalysed by aspartate kinase: lysC (STAUR_3223), STAUR_3991, STAUR_5666, STAUR_6101.
- 4-Phospho-L-aspartate => L-Aspartate 4-semialdehyde. L-Aspartate 4-semialdehyde + Orthophosphate + NADP+ <=> 4-Phospho-L-aspartate + NADPH + H+ (R02291, EC 1.2.1.11). Catalysed by aspartate-semialdehyde dehydrogenase: STAUR_3287, asd (STAUR_5040).
- Links 2-Oxoglutarate + L-Phenylalanine and L-Glutamate + Phenylpyruvate. L-Phenylalanine + 2-Oxoglutarate <=> Phenylpyruvate + L-Glutamate (R00694, EC 2.6.1.1). Catalysed by aspartate aminotransferase: STAUR_7839.
- Links 2-Oxoglutarate + L-Tyrosine and L-Glutamate + 3-(4-Hydroxyphenyl)pyruvate. L-Tyrosine + 2-Oxoglutarate <=> 3-(4-Hydroxyphenyl)pyruvate + L-Glutamate (R00734, EC 2.6.1.1). Catalysed by aspartate aminotransferase: STAUR_7839.
- 2-Oxoglutarate => Succinyl-CoA. 2-Oxoglutarate + CoA + NAD+ <=> Succinyl-CoA + CO2 + NADH + H+ (R08549, EC 1.2.1.105). Catalysed by 2-oxoglutarate dehydrogenase E1 component: sucA (STAUR_6712); dihydrolipoyl dehydrogenase: lpdA (STAUR_4671); 2-oxoglutarate dehydrogenase E2 component (dihydrolipoamide succinyltransferase): sucB (STAUR_6713).
- 2-Oxoadipate => Glutaryl-CoA. 2-Oxoadipate + CoA + NAD+ <=> Glutaryl-CoA + CO2 + NADH + H+ (R01933, EC 1.2.1.-). Catalysed by dihydrolipoyl dehydrogenase: lpdA; 2-oxoglutarate dehydrogenase E2 component (dihydrolipoamide succinyltransferase): sucB.
- 2-Oxoadipate <=> L-2-Aminoadipate. L-2-Aminoadipate + 2-Oxoglutarate <=> 2-Oxoadipate + L-Glutamate (R01939, EC 2.6.1.39). Catalysed by 2-aminoadipate transaminase: STAUR_2898, STAUR_3127.
- Pyruvate => Acetyl-CoA. Pyruvate + CoA + NAD+ <=> Acetyl-CoA + CO2 + NADH + H+ (R00209, EC 1.2.1.104). Catalysed by pyruvate dehydrogenase E1 component subunit alpha: pdhA (STAUR_3402), STAUR_4871; pyruvate dehydrogenase E1 component subunit beta: pdhB (STAUR_3403), STAUR_4870; dihydrolipoyl dehydrogenase: lpdA; pyruvate dehydrogenase E2 component (dihydrolipoyllysine-residue acetyltransferase): pdhC (STAUR_3404), STAUR_4668.
- 3-Methyl-2-oxobutanoic acid => 2-Methylpropanoyl-CoA. 3-Methyl-2-oxobutanoic acid + CoA + NAD+ <=> 2-Methylpropanoyl-CoA + CO2 + NADH + H+ (R01210, EC 1.2.1.25). Catalysed by 2-oxoisovalerate dehydrogenase E1 component subunit alpha: STAUR_4886; 2-oxoisovalerate dehydrogenase E1 component subunit beta: esg1b (STAUR_4887); dihydrolipoyl dehydrogenase: lpdA.
- 2-Oxobutanoate <=> (S)-2-Aminobutanoate. (S)-2-Aminobutanoate + 2-Oxoglutarate <=> 2-Oxobutanoate + L-Glutamate (R10991, EC 2.6.1.42). Catalysed by branched-chain amino acid aminotransferase: STAUR_0785, ilvE, STAUR_6805.
- 2-Oxobutanoate <=> (S)-2-Aminobutanoate. L-Alanine + 2-Oxobutanoate <=> Pyruvate + (S)-2-Aminobutanoate (R10992, EC 2.6.1.44). Catalysed by alanine-glyoxylate transaminase / (R)-3-amino-2-methylpropionate-pyruvate transaminase: STAUR_8044.
- (S)-3-Methyl-2-oxopentanoic acid => (S)-2-Methylbutanoyl-CoA. (S)-3-Methyl-2-oxopentanoic acid + CoA + NAD+ <=> (S)-2-Methylbutanoyl-CoA + CO2 + NADH + H+ (R03171, EC 1.2.1.25). Catalysed by 2-oxoisovalerate dehydrogenase E1 component subunit alpha: STAUR_4886; 2-oxoisovalerate dehydrogenase E1 component subunit beta: esg1b; dihydrolipoyl dehydrogenase: lpdA.
- Oxaloacetate <=> L-Aspartate. L-Aspartate + 2-Oxoglutarate <=> Oxaloacetate + L-Glutamate (R00355, EC 2.6.1.1). Catalysed by aspartate aminotransferase: STAUR_7839.
- alpha-Isopropylmalate => (2R,3S)-3-Isopropylmalate. (2R,3S)-3-Isopropylmalate <=> alpha-Isopropylmalate (R10170, EC 4.2.1.33). Catalysed by 3-isopropylmalate/(R)-2-methylmalate dehydratase large subunit: leuC; 3-isopropylmalate/(R)-2-methylmalate dehydratase small subunit: STAUR_3606.
- (2R,3S)-3-Isopropylmalate => 4-Methyl-2-oxopentanoate. (2R,3S)-3-Isopropylmalate + NAD+ <=> 4-Methyl-2-oxopentanoate + CO2 + NADH + H+ (R10052, EC 1.1.1.85). Catalysed by 3-isopropylmalate dehydrogenase: leuB, STAUR_4874.
- 4-Methyl-2-oxopentanoate <=> L-Leucine. L-Leucine + 2-Oxoglutarate <=> 4-Methyl-2-oxopentanoate + L-Glutamate (R01090, EC 2.6.1.42). Catalysed by branched-chain amino acid aminotransferase: STAUR_0785, ilvE, STAUR_6805.
- 4-Methyl-2-oxopentanoate => 3-Methylbutanoyl-CoA. 4-Methyl-2-oxopentanoate + CoA + NAD+ <=> 3-Methylbutanoyl-CoA + CO2 + NADH + H+ (R01651, EC 1.2.1.25). Catalysed by 2-oxoisovalerate dehydrogenase E1 component subunit alpha: STAUR_4886; 2-oxoisovalerate dehydrogenase E1 component subunit beta: esg1b; dihydrolipoyl dehydrogenase: lpdA.
- L-Alanine <=> Pyruvate. L-Alanine + Glyoxylate <=> Pyruvate + Glycine (R00369, EC 2.6.1.44, 2.6.1.-). Catalysed by alanine-glyoxylate transaminase / (R)-3-amino-2-methylpropionate-pyruvate transaminase: STAUR_8044; alanine-glyoxylate transaminase / serine-glyoxylate transaminase / serine-pyruvate transaminase: STAUR_0617; 2-aminoadipate transaminase: STAUR_2898, STAUR_3127.
- 2-(2'-Methylthio)ethylmalic acid <=> 3-(2'-Methylthio)ethylmalic acid (R08620, EC 4.2.1.170). Catalysed by 3-isopropylmalate/(R)-2-methylmalate dehydratase large subunit: leuC.
- Links 2-Oxo-5-methylthiopentanoic acid and Homomethionine. 2-Oxo-5-methylthiopentanoic acid + L-Amino acid <=> Homomethionine + 2-Oxo acid (R08622, EC 2.6.1.-). Catalysed by branched-chain amino acid aminotransferase: STAUR_0785, ilvE, STAUR_6805.
- 2-(3'-Methylthio)propylmalic acid <=> 3-(3'-Methylthio)propylmalic acid (R08624, EC 4.2.1.170). Catalysed by 3-isopropylmalate/(R)-2-methylmalate dehydratase large subunit: leuC.
- Links 2-Oxo-6-methylthiohexanoic acid and Dihomomethionine. 2-Oxo-6-methylthiohexanoic acid + L-Amino acid <=> Dihomomethionine + 2-Oxo acid (R08626, EC 2.6.1.-). Catalysed by branched-chain amino acid aminotransferase: STAUR_0785, ilvE, STAUR_6805.
- 2-(4'-Methylthio)butylmalic acid <=> 3-(4'-Methylthio)butylmalic acid (R08628, EC 4.2.1.170). Catalysed by 3-isopropylmalate/(R)-2-methylmalate dehydratase large subunit: leuC.
- 2-(5'-Methylthio)pentylmalic acid <=> 3-(5'-Methylthio)pentylmalic acid (R08634, EC 4.2.1.170). Catalysed by 3-isopropylmalate/(R)-2-methylmalate dehydratase large subunit: leuC.
- 2-(6'-Methylthio)hexylmalic acid <=> 3-(6'-Methylthio)hexylmalic acid (R08641, EC 4.2.1.170). Catalysed by 3-isopropylmalate/(R)-2-methylmalate dehydratase large subunit: leuC.
- 2-(7'-Methylthio)heptylmalic acid <=> 3-(7'-Methylthio)heptylmalic acid (R08645, EC 4.2.1.170). Catalysed by 3-isopropylmalate/(R)-2-methylmalate dehydratase large subunit: leuC.

This pathway is 2-Oxocarboxylic acid metabolism - Stigmatella aurantiaca.
KEGG pathway sur01210
Class: Pathway map

Modules complete in this genome:
- Valine/isoleucine biosynthesis, pyruvate => valine / 2-oxobutanoate => isoleucine (M00019)
- Citrate cycle, first carbon oxidation, oxaloacetate => 2-oxoglutarate (M00010)
- Citrate cycle, second carbon oxidation, 2-oxoglutarate => oxaloacetate (M00011)
- Leucine biosynthesis, 2-oxoisovalerate => 2-oxoisocaproate (M00432)
- Pyruvate oxidation, pyruvate => acetyl-CoA (M00307)
